JX_bin_27_pep (JianfengLiu1/Biohydrogen_GEMs_iMeta): ATP-driven transport
Organism: an organism or community that the file does not name
10 reactions and 9 genes.
The model file names no subsystems; reactions are grouped by the subsystem or pathway that their identifiers have in BiGG, VMH, KEGG or MetaCyc, so a group may be only a fragment of its pathway.

- L-Arginine [extracellular space] + ATP [cytosol] + H2O [cytosol] -> ADP [cytosol] + L-Arginine [cytosol] + H+ [cytosol] + Phosphate [cytosol]. L-arginine transport via ABC system (EC 3.6.3.21), encoded by JX_bin_27_GM000092 or JX_bin_27_GM000669 or JX_bin_27_GM001557 or JX_bin_27_GM001558. Rhea 29879, 29880; MetaNetX MNXR95952.
- L-Asparagine [extracellular space] + ATP [cytosol] + H2O [cytosol] -> ADP [cytosol] + L-Asparagine [cytosol] + H+ [cytosol] + Phosphate [cytosol]. L-asparagine transport via ABC system, encoded by JX_bin_27_GM000092 or JX_bin_27_GM001557 or JX_bin_27_GM001558. MetaNetX MNXR96065.
- ATP [cytosol] + Glycine [extracellular space] + H2O [cytosol] -> ADP [cytosol] + Glycine [cytosol] + H+ [cytosol] + Phosphate [cytosol]. Glycine transport via ABC system, encoded by JX_bin_27_GM000092 or JX_bin_27_GM001557 or JX_bin_27_GM001558. MetaNetX MNXR100367.
- ATP [cytosol] + H2O [cytosol] + L-Lysine [extracellular space] -> ADP [cytosol] + H+ [cytosol] + L-Lysine [cytosol] + Phosphate [cytosol]. L-lysine transport via ABC system (EC 3.6.3.21), encoded by JX_bin_27_GM000092 or JX_bin_27_GM001557 or JX_bin_27_GM001558. Rhea 29887, 29888; MetaNetX MNXR101265.
- ATP [cytosol] + H2O [cytosol] + Sodium [extracellular space] -> ADP [cytosol] + H+ [cytosol] + Sodium [cytosol] + Phosphate [cytosol]. NAabc, encoded by JX_bin_27_GM000127.
- ATP [cytosol] + H2O [cytosol] + L-Phenylalanine [extracellular space] -> ADP [cytosol] + H+ [cytosol] + L-Phenylalanine [cytosol] + Phosphate [cytosol]. PHEabc, encoded by JX_bin_27_GM000092 or JX_bin_27_GM001557 or JX_bin_27_GM001558.
- ATP [cytosol] + H2O [cytosol] + L-Serine [extracellular space] -> ADP [cytosol] + H+ [cytosol] + Phosphate [cytosol] + L-Serine [cytosol]. L-serine transport via ABC system, encoded by JX_bin_27_GM000092 or JX_bin_27_GM001557 or JX_bin_27_GM001558. MetaNetX MNXR104351.
- ATP [cytosol] + H2O [cytosol] + L-Threonine [extracellular space] -> ADP [cytosol] + H+ [cytosol] + Phosphate [cytosol] + L-Threonine [cytosol]. L-threonine transport via ABC system, encoded by JX_bin_27_GM000092 or JX_bin_27_GM001557 or JX_bin_27_GM001558 or (JX_bin_27_GM000387 and JX_bin_27_GM000388 and JX_bin_27_GM000389 and JX_bin_27_GM000483). MetaNetX MNXR104849.
- ATP [cytosol] + H2O [cytosol] + L-Tryptophan [extracellular space] -> ADP [cytosol] + H+ [cytosol] + Phosphate [cytosol] + L-Tryptophan [cytosol]. TRPabc, encoded by JX_bin_27_GM000092 or JX_bin_27_GM001557 or JX_bin_27_GM001558.
- ATP [cytosol] + H2O [cytosol] + L-Tyrosine [extracellular space] -> ADP [cytosol] + H+ [cytosol] + Phosphate [cytosol] + L-Tyrosine [cytosol]. TYRabc, encoded by JX_bin_27_GM000092 or JX_bin_27_GM001557 or JX_bin_27_GM001558.